Shigella dysenteriae M131649 SEED model (ModelSEED/ProjectNotebooks): dTDP-rhamnose synthesis
Organism: Shigella dysenteriae M131649
4 reactions and 7 genes.

1. dTTP:alpha-D-glucose-1-phosphate thymidylyltransferase (rxn01675), EC 2.7.7.24
   Glucose-1-phosphate + TTP ⇌ PPi + dTDPglucose  (cytosol)
   Genes: peg.2118 or peg.3048

2. dTDPglucose 4,6-hydro-lyase (rxn01997), EC 4.2.1.46
   dTDPglucose → H2O + dTDP-4-oxo-6-deoxy-D-glucose  (cytosol)
   Genes: peg.2116 or peg.2117 or peg.3046

3. dTDP-4-dehydro-6-deoxy-D-glucose 3,5-epimerase (rxn02000), EC 5.1.3.13
   dTDP-4-oxo-6-deoxy-D-glucose ⇌ dTDP-4-oxo-L-rhamnose  (cytosol)
   Genes: peg.3049

4. dTDP-6-deoxy-L-mannose:NADP+ 4-oxidoreductase (rxn02003), EC 1.1.1.133
   NADP + dTDP-rhamnose ⇌ NADPH + H+ + dTDP-4-oxo-L-rhamnose  (cytosol)
   Genes: peg.3047